One subsystem of bsubtilis (hollowjellyfish0405/GEM-Analysis-gapseq-AlphaGEM-Zebrafish), a genome-scale metabolic model of an organism or community that the file does not name: 13 reactions and 3 genes.

reaction | equation | compartment | EC | gene rule | PMID
glutathione gamma-glutamylaminopeptidase | H2O + GSH → L-Glutamate + Cys-Gly | cytosol | 3.4.19.13 | sp_O05218_O05218 or sp_P54422_P54422 | -
L-alanyl-gamma-L-glutamate peptidase | H2O + L-alanine-L-glutamate ⇌ L-Glutamate + L-Alanine | cytosol | 3.4.13.18 | sp_O32106_O32106 | -
L-cysteinylglycine dipeptidase | H2O + Cys-Gly → Glycine + L-Cysteine | cytosol | 3.4.11.1, 3.4.1.1 | sp_O32106_O32106 | -
Nalpha-(beta-alanyl)-L-histidine hydrolase | H2O + Carnosine ⇌ beta-Alanine + L-Histidine | cytosol | 3.4.13.18 | sp_O32106_O32106 | -
alpha-Aminobutyryl histidine hydrolase | H2O + Homocarnosine ⇌ L-Histidine + GABA | cytosol | 3.4.13.18 | sp_O32106_O32106 | -
aminopeptidase | H2O + ala-L-asp-L → L-Aspartate + L-Alanine | cytosol | 3.4.13.18 | sp_O32106_O32106 | -
aminopeptidase | H2O + Gly-Met → L-Methionine + Glycine | cytosol | 3.4.13.18 | sp_O32106_O32106 | -
aminopeptidase | H2O + gly-asp-L → L-Aspartate + Glycine | cytosol | 3.4.13.18 | sp_O32106_O32106 | -
aminopeptidase | H2O + Ala-Gln → L-Glutamine + L-Alanine | cytosol | 3.4.13.18 | sp_O32106_O32106 | -
aminopeptidase | H2O + L-alanylglycine → Glycine + L-Alanine | cytosol | 3.4.13.18 | sp_O32106_O32106 | -
aminopeptidase | H2O + Ala-His → L-Alanine + L-Histidine | cytosol | 3.4.13.18 | sp_O32106_O32106 | -
aminopeptidase | H2O + Ala-Leu → L-Alanine + L-Leucine | cytosol | 3.4.13.18 | sp_O32106_O32106 | -
aminopeptidase | H2O + Gly-Gln → L-Glutamine + Glycine | cytosol | 3.4.13.18 | sp_O32106_O32106 | -

Genes: sp_O05218_O05218, sp_P54422_P54422, sp_O32106_O32106

Subsystem: glutathione degradation (DUG pathway-yeast)